Lactobacillus sp. ASF360 (Tjmoutinho/Lactobacillus): genome-scale metabolic model of Lactobacillus sp. ASF360
File 97137.3.xml in the GitHub repository Tjmoutinho/Lactobacillus.

The model has 838 reactions, 920 metabolites and 371 genes. Metabolites by compartment: cytosol 833, extracellular 87.
The model file names no subsystems; reactions are grouped by the subsystem or pathway that their identifiers have in BiGG, VMH, KEGG or MetaCyc, so a group may be only a fragment of its pathway.

Subsystems (reactions, genes):
- Reactions with no subsystem: 245, 170
- Transport: 89, 53
- Exchange and demand reactions: 88, 0
- Purine metabolism: 36, 25
- Pyrimidine metabolism: 35, 32
- Porphyrin and chlorophyll metabolism: 24, 1
- Glycolysis / Gluconeogenesis: 17, 21
- Galactose metabolism: 13, 11
- Amino sugar and nucleotide sugar metabolism: 12, 10
- Pentose phosphate pathway: 12, 15
- Starch and sucrose metabolism: 9, 9
- Pantothenate and CoA biosynthesis: 9, 4
- Pyruvate metabolism: 9, 9
- Terpenoid backbone biosynthesis: 9, 7
- Pentose and glucuronate interconversions: 8, 9
- Glycine, serine and threonine metabolism: 8, 7
- One carbon pool by folate: 8, 6
- Peptidoglycan biosynthesis: 7, 5
- Lysine biosynthesis: 7, 4
- Glycerophospholipid metabolism: 7, 6
- Naphthalene degradation: 7, 4
- Propanoate metabolism: 6, 7
- Alanine, aspartate and glutamate metabolism: 6, 5
- Fatty acid elongation: 6, 1
- Anthocyanin biosynthesis: 6, 1
- Thiamine metabolism: 6, 5
- Ubiquinone and other terpenoid-quinone biosynthesis: 6, 0
- Tryptophan metabolism: 5, 2
- Arginine and proline metabolism: 5, 3
- Fructose and mannose metabolism: 5, 5
- Nicotinate and nicotinamide metabolism: 5, 5
- Sphingolipid metabolism: 4, 3
- Primary bile acid biosynthesis: 4, 1
- Cysteine and methionine metabolism: 4, 5
- Atrazine degradation: 4, 3
- Retinol metabolism: 4, 4
- Tyrosine metabolism: 4, 5
- Geraniol degradation: 3, 1
- Histidine metabolism: 3, 3
- Chloroalkane and chloroalkene degradation: 3, 4
- Drug metabolism - cytochrome P450: 3, 3
- Glutathione metabolism: 3, 3
- D-Glutamine and D-glutamate metabolism: 3, 1
- Limonene and pinene degradation: 2, 1
- Methane metabolism: 2, 4
- Vitamin B6 metabolism: 2, 1
- Taurine and hypotaurine metabolism: 2, 2
- Phenylalanine metabolism: 2, 2
- Fatty Acid Degradation: 2, 4
- Steroid biosynthesis: 2, 1
- Riboflavin metabolism: 2, 1
- Carbon fixation in photosynthetic organisms: 2, 2
- Ether lipid metabolism: 2, 1
- Polycyclic aromatic hydrocarbon degradation: 2, 1
- D-Alanine metabolism: 2, 2
- Carotenoid biosynthesis: 2, 2
- Valine, leucine and isoleucine degradation: 2, 1
- Glycerolipid metabolism: 2, 4
- Benzoate degradation: 2, 2
- Folate biosynthesis: 2, 1
- superpathway of chorismate metabolism: 2, 0
- Fatty acid biosynthesis: 2, 0
- (aminomethyl)phosphonate degradation: 1, 1
- beta-Alanine metabolism: 1, 1
- pyruvate fermentation to opines: 1, 1
- L-proline biosynthesis II (from arginine): 1, 2
- poly(ribitol phosphate) wall teichoic acid biosynthesis I (B. subtilis): 1, 1
- fructan biosynthesis: 1, 1
- glycerol degradation I: 1, 1
- citrate lyase activation: 1, 1
- Clavulanic acid biosynthesis: 1, 1
- Synthesis and degradation of ketone bodies: 1, 1
- 1,3-propanediol biosynthesis (engineered): 1, 1
- succinoglycan biosynthesis: 1, 1
- Lysine degradation: 1, 0
- Flavone and flavonol biosynthesis: 1, 1
- Butanoate metabolism: 1, 1
- Streptomycin biosynthesis: 1, 2
- rubber biosynthesis: 1, 1
- Nitrogen metabolism: 1, 1
- sophoraflavanone G biosynthesis: 1, 1
- glycerol degradation V: 1, 3
- heterolactic fermentation: 1, 2
- ATP biosynthesis: 1, 5
- Citrate cycle (TCA cycle): 1, 1
- Lipopolysaccharide biosynthesis: 1, 1
- superpathway of methylglyoxal degradation: 1, 1
- aerobic respiration I (cytochrome c): 1, 1
- dibenzothiophene desulfurization: 1, 1
- lactose degradation II: 1, 1
- Cyanoamino acid metabolism: 1, 1
- Metabolism of xenobiotics by cytochrome P450: 1, 3
- Ascorbate and aldarate metabolism: 1, 1
- L-lysine biosynthesis V: 1, 1
- Drug metabolism - other enzymes: 1, 2
- C5-Branched dibasic acid metabolism: 1, 1
- sedoheptulose bisphosphate bypass: 1, 3
- Glyoxylate and dicarboxylate metabolism: 1, 2
- Glycosphingolipid biosynthesis - ganglio series: 1, 1
- pentose phosphate pathway (oxidative branch) I: 1, 1
- superpathway of pentose and pentitol degradation: 1, 2
- L-isoleucine degradation I: 1, 0
- L-leucine degradation I: 1, 0
- enterobacterial common antigen biosynthesis: 1, 0
- Valine, leucine and isoleucine biosynthesis: 1, 0

Biomass reaction GramPositiveBiomass auto biomass: 41.2914 ATP + 0.00793966 NAD + 0.00793966 NADP + 0.00793966 CoA + 0.00793966 FAD + 0.00793966 Pyridoxal phosphate + 0.00793966 S-Adenosyl-L-methionine + 0.261005 L-Glutamate + 0.00793966 Heme + 0.00793966 Mn2+ + 0.409331 Glycine + 0.00793966 Zn2+ + 0.267561 L-Alanine + 0.0424026 GTP + 0.323695 L-Lysine + 0.148326 L-Aspartate + 0.00793966 GSH + 0.00793966 Sulfate + 0.193398 L-Arginine + 0.0261242 CTP + 0.261005 L-Glutamine + 0.216753 L-Serine + 0.00793966 TPP + 0.00793966 Cu2+ + 0.113498 L-Methionine + 0.0282247 UTP + 0.00793966 Ca2+ + 0.0544956 L-Tryptophan + 0.176189 L-Phenylalanine + 41.257 H+ + 0.11104 L-Tyrosine + 0.056954 L-Cysteine + 0.00793966 Tetrahydrofolate + 0.00793966 Cl- + 0.34746 L-Leucine + 0.0172391 dATP + 0.00793966 Putrescine + 0.0819482 L-Histidine + 0.161028 L-Proline + 0.148326 L-Asparagine + 0.00793966 Co2+ + 0.307716 L-Valine + 0.186842 L-Threonine + 0.00793966 Calomide + 0.00793966 10-Formyltetrahydrofolate + 0.00793966 K+ + 0.00793966 Riboflavin + 0.0096382 dGTP + 0.00793966 Mg + 0.00793966 Spermidine + 0.270429 L-Isoleucine + 0.00793966 5-Methyltetrahydrofolate + 0.0096382 dCTP + 0.0172391 TTP + 0.00793966 Siroheme + 0.00180606 Bactoprenyl diphosphate + 0.00793966 Fe2+ + 0.00793966 fe3 + 0.00180606 tcam + 0.00793966 ACP + 0.00793966 2-Demethylmenaquinone 8 + 0.00793966 Menaquinone 8 + 0.00858713 phosphatidylethanolamine dioctadecanoyl + 0.00858713 Phosphatidylglycerol dioctadecanoyl + 0.00793966 Ubiquinone-8 + 0.00180606 Peptidoglycan polymer (n subunits) + 0.00180606 glycerol teichoic acid (n=45), linked, unsubstituted + 0.00180606 glycerol teichoic acid (n=45), linked, D-ala substituted + 0.00180606 glycerol teichoic acid (n=45), linked, glucose substituted + 0.00858713 Diisoheptadecanoylphosphatidylethanolamine + 0.00858713 Dianteisoheptadecanoylphosphatidylethanolamine + 0.00858713 Diisoheptadecanoylphosphatidylglycerol + 0.00858713 Dianteisoheptadecanoylphosphatidylglycerol + 0.00180606 Stearoyllipoteichoic acid (n=24), linked, unsubstituted + 0.00180606 Isoheptadecanoyllipoteichoic acid (n=24), linked, unsubstituted + 0.00180606 Anteisoheptadecanoyllipoteichoic acid (n=24), linked, unsubstituted + 0.00180606 Stearoyllipoteichoic acid (n=24), linked, glucose substituted + 0.00180606 Isoheptadecanoyllipoteichoic acid (n=24), linked, glucose substituted + 0.00180606 Anteisoheptadecanoyllipoteichoic acid (n=24), linked, glucose substituted + 0.00180606 Stearoyllipoteichoic acid (n=24), linked, N-acetyl-D-glucosamine + 0.00180606 Isoheptadecanoyllipoteichoic acid (n=24), linked, N-acetyl-D-glucosamine + 0.00180606 Anteisoheptadecanoyllipoteichoic acid (n=24), linked, N-acetyl-D-glucosamine + 0.00180606 Stearoyllipoteichoic acid (n=24), linked, D-alanine substituted + 0.00180606 Isoheptadecanoyllipoteichoic acid (n=24), linked, D-alanine substituted + 0.00180606 Anteisoheptadecanoyllipoteichoic acid (n=24), linked, D-alanine substituted + 0.00858713 Stearoylcardiolipin (B. subtilis) + 0.00858713 Isoheptadecanoylcardiolipin (B. subtilis) + 0.00858713 Anteisoheptadecanoylcardiolipin (B. subtilis) + Protein biosynthesis + DNA replication + RNA transcription => 45.354 H2O + 41.257 ADP + 41.2491 Phosphate + 0.184901 PPi + 0.00793966 Dimethylbenzimidazole + 0.00793966 Cobinamide + Biomass + 0.00793966 apo-ACP + 0.00722423 Peptidoglycan polymer (n-1 subunits)